One subsystem of ijo1366_netrxn_irreversible (dmccloskey/SBaaS), a genome-scale metabolic model of Escherichia coli str. K-12 substr. MG1655: 26 reactions and 28 genes.

reaction | equation | compartment | EC | gene rule | PMID
enolase | D-Glycerate 2-phosphate -> Phosphoenolpyruvate + H2O | cytoplasm | 4.2.1.11 | eno | -
pyruvate kinase | ADP + H+ + Phosphoenolpyruvate -> Pyruvate + ATP | cytoplasm | 2.7.1.40 | pykA or pykF | -
pyruvate dehydrogenase | Pyruvate + NAD+ + CoA -> Acetyl-CoA + NADH + CO2 | cytoplasm | 1.2.1, 1.2.1.51, 1.2.4.1 | aceE and aceF and lpd | -
phosphoenolpyruvate synthase | Pyruvate + H2O + ATP -> AMP + Phosphoenolpyruvate + 2 H+ + Phosphate | cytoplasm | 2.7.9.2 | ppsA | -
ENO_reverse | H2O + Phosphoenolpyruvate -> D-Glycerate 2-phosphate | cytoplasm | - | eno | -
phosphoglycerate mutase | D-Glycerate 2-phosphate -> 3-Phospho-D-glycerate | cytoplasm | 5.4.2.1, 5.4.2.11, 5.4.2.12 | gpmM or ytjC or gpmA | -
phosphoglycerate kinase | ATP + 3-Phospho-D-glycerate -> ADP + 3-Phospho-D-glyceroyl phosphate | cytoplasm | 2.7.2.3 | pgk | -
GAPD_reverse | NADH + H+ + 3-Phospho-D-glyceroyl phosphate -> Glyceraldehyde 3-phosphate + NAD+ + Phosphate | cytoplasm | - | gapA | -
glyceraldehyde-3-phosphate dehydrogenase | NAD+ + Glyceraldehyde 3-phosphate + Phosphate -> NADH + H+ + 3-Phospho-D-glyceroyl phosphate | cytoplasm | 1.2.1.12, 1.2.1.59 | gapA | -
PGK_reverse | ADP + 3-Phospho-D-glyceroyl phosphate -> ATP + 3-Phospho-D-glycerate | cytoplasm | - | pgk | -
PGM_reverse | 3-Phospho-D-glycerate -> D-Glycerate 2-phosphate | cytoplasm | - | gpmM or ytjC or gpmA | -
FBA_reverse | Dihydroxyacetone phosphate + Glyceraldehyde 3-phosphate -> D-Fructose 1,6-bisphosphate | cytoplasm | - | fbaB or ydjI or fbaA | -
fructose-bisphosphate aldolase | D-Fructose 1,6-bisphosphate -> Dihydroxyacetone phosphate + Glyceraldehyde 3-phosphate | cytoplasm | 4.1.2.13 | fbaB or ydjI or fbaA | -
triose-phosphate isomerase | Dihydroxyacetone phosphate -> Glyceraldehyde 3-phosphate | cytoplasm | 5.3.1.1 | tpiA | -
TPI_reverse | Glyceraldehyde 3-phosphate -> Dihydroxyacetone phosphate | cytoplasm | - | tpiA | -
fructose-bisphosphatase | D-Fructose 1,6-bisphosphate + H2O -> Phosphate + D-Fructose 6-phosphate | cytoplasm | 3.1.3.11 | glpX or fbp or yggF | -
phosphofructokinase | ATP + D-Fructose 6-phosphate -> D-Fructose 1,6-bisphosphate + ADP + H+ | cytoplasm | 2.7.1.11 | pfkA or pfkB | -
PGI_reverse | D-Fructose 6-phosphate -> D-Glucose 6-phosphate | cytoplasm | - | pgi | -
glucose-6-phosphate phosphatase | H2O + D-Glucose 6-phosphate -> D-Glucose + Phosphate | cytoplasm | 3.1.3.58, 3.1.3.9 | ybiV | -
hexokinase (D-glucose:ATP) | D-Glucose + ATP -> D-Glucose 6-phosphate + ADP + H+ | cytoplasm | 2.7.1.1, 2.7.1.2 | glk | -
glucose-6-phosphate isomerase | D-Glucose 6-phosphate -> D-Fructose 6-phosphate | cytoplasm | 5.3.1.9 | pgi | -
1,4-alpha-glucan branching enzyme (glycogen -> bglycogen) | Glycogen -> branching glycogen | cytoplasm | 2.4.1.18 | glgB | -
glycogen phosphorylase | branching glycogen + Phosphate -> D-Glucose 1-phosphate | cytoplasm | 2.4.1.1 | malP or glgP | -
g1p_to_glycogen | D-Glucose 1-phosphate + ATP -> Diphosphate + Glycogen + ADP | cytoplasm | - | - | -
glycogen phosphorylase | Glycogen + Phosphate -> D-Glucose 1-phosphate | cytoplasm | - | glgP or malP | -
glycogen debranching enzyme (bglycogen -> glycogen) | branching glycogen -> Glycogen | cytoplasm | 2.4.1.18 | glgX | -

Genes: eno, fbaB, ydjI, fbaA, glpX, fbp, yggF, ybiV, gapA, glgB, glgP, malP, glgX, glk, aceE, aceF, lpd, pfkA, pfkB, pgi, pgk, gpmM, ytjC, gpmA, ppsA, pykA, pykF, tpiA

Subsystem: Glycolysis/Gluconeogenesis